One subsystem of 210007.7 (emmamglass/PATHGENN), a genome-scale metabolic model of Streptococcus mutans UA159: 9 reactions and 10 genes.
The model file names no subsystems; reactions are grouped by the subsystem or pathway that their identifiers have in BiGG, VMH, KEGG or MetaCyc, so a group may be only a fragment of its pathway.
The model names genes by KEGG entries, such as smu:SMU_14. These are probably homologs, not this organism's own genes.

1. 6-Methylthiopurine 5'-Monophosphate Ribonucleotide:Diphosphate Phospho-D-Ribosyltransferase, EC 2.4.2.8
   6-Methylmercaptopurine + PRPP ⇌ 6-Methylthioinosine-5'-monophosphate + PPi + H+  (cytosol)
   Genes: smu:SMU_14

2. 6-Thioinosine 5'-Monophosphate:Diphosphate Phospho-D-Ribosyltransferase, EC 2.4.2.8
   Mercaptopurine + PRPP ⇌ 6-Thioinosine 5'-monophosphate + PPi + H+  (cytosol)
   Genes: smu:SMU_14

3. 6-thioinosine 5'-monophosphate:NAD+ oxidoreductase, EC 1.1.1.205
   6-Thioinosine 5'-monophosphate + H2O + NAD ⇌ 6-Thioxanthine 5'-monophosphate + NADH + H+  (cytosol)
   Genes: alm:AO498_04495 or smu:SMU_2157

4. 6-Thioxanthine 5'-Monophosphate:L-Glutamine Amido-Ligase (Amp-Forming), EC 6.3.5.2
   H2O + ATP + L-Glutamine + 6-Thioxanthine 5'-monophosphate ⇌ 6-Thioguanosine monophosphate + PPi + AMP + L-Glutamate + 3 H+  (cytosol)
   Genes: smu:SMU_1228c or smu:SMU_1066

5. 6-Thioguanosine Monophosphate:Diphosphate Phospho-D-Ribosyltransferase, EC 2.4.2.8
   Thioguanine + PRPP ⇌ 6-Thioguanosine monophosphate + PPi + H+  (cytosol)
   Genes: smu:SMU_14

6. ATP:5-fluorodeoxyuridine 5'-phosphotransferase, EC 2.7.1.21
   Floxuridine + ATP ⇌ 5-Fluorodeoxyuridine monophosphate + ADP + H+  (cytosol)
   Genes: smua:SMUFR_0949

7. 5-fluorouridine:phosphate alpha-D-ribosyltransferase, EC 2.4.2.3
   5-FU + Ribose 1-phosphate → 5-Fluorouridine + Phosphate  (cytosol)
   Genes: spoa:EQM13_03920

8. ATP:5-fluorouridine 5'-phosphotransferase, EC 2.7.1.48
   5-Fluorouridine + ATP ⇌ 5-Fluorouridine monophosphate + ADP + H+  (cytosol)
   Genes: smj:SMULJ23_0718

9. 5'-deoxy-5-fluorocytidine aminohydrolase, EC 3.5.4.5
   5'-Deoxy-5-fluorocytidine + H2O + H+ ⇌ Doxifluridine + NH3  (cytosol)
   Genes: smu:SMU_1122 or sagp:V193_04415

Genes: smj:SMULJ23_0718, alm:AO498_04495, smu:SMU_2157, smu:SMU_14, smua:SMUFR_0949, smu:SMU_1228c, smu:SMU_1066, spoa:EQM13_03920, smu:SMU_1122, sagp:V193_04415

Subsystem: Drug metabolism - other enzymes